Lipopolysaccharide biosynthesis in Bacillus cereus BAG1X2 2
Subsystem of AGORA2 Bacillus cereus BAG1X2 2, a genome-scale metabolic model of Bacillus cereus BAG1X2 2, version 2.01. It holds 4 reactions and 8 genes.

1. D-glycero-D-manno-heptose 1,7-bisphosphate phosphatase (GMHEPPA), EC 3.1.3.82, 3.1.3.83
   D-Glycero-D-manno-heptose 1,7-bisphosphate + H2O → D-Glycero-D-manno-heptose 1-phosphate + phosphate  (cytosol)
   Genes: ICK_RS16530

2. heptosyltransferase IV (LPS core synthesis) (HEPT4), EC 2.4.1.56
   ADP-L-glycero-D-manno-heptose + glucosyl-glucosyl-galactosyl-glucosyl-inner core oligosaccharide lipid A → ADP + core oligosaccharide lipid A + H+  (cytosol)
   Genes: ICK_RS28150 or ICK_RS28170

3. 3-deoxy-manno-octulosonate cytidylyltransferase (KDOCT2), EC 2.7.7.38
   CTP + 3-Deoxy-D-manno-2-octulosonate → CMP-3-deoxy-D-manno-octulosonate + Diphosphate  (cytosol)
   Genes: ICK_RS28015 or (ICK_RS08645 or WP_016080532.1)

4. dTDP-4-dehydrorhamnose reductase, reversible (TDPDRRr), EC 1.1.1.133
   dTDP-4-dehydro-6-deoxy-L-mannose(2-) + H+ + NADPH ⇌ dTDP-L-rhamnose + NADP+  (cytosol)
   Genes: (ICK_RS21325 or ICK_RS29785) or (ICK_RS21325 or ICK_RS29785)